Glutathione metabolism in Helicobacter pylori ELS37
Subsystem of 1055527.3 (emmamglass/PATHGENN), a genome-scale metabolic model of Helicobacter pylori ELS37. It holds 9 reactions and 5 genes.
The model file names no subsystems; reactions are grouped by the subsystem or pathway that their identifiers have in BiGG, VMH, KEGG or MetaCyc, so a group may be only a fragment of its pathway.
Gene identifiers with a prefix, such as hpe:HPELS_00125, appear to be sequence matches in KEGG and can belong to other species.

1. Isocitrate Dehydrogenase (Nadp+) (rxn33806_c), EC 1.1.1.42
   NADP + Isocitrate → NADPH + CO2 + 2-Oxoglutarate  (cytosol)
   Genes: hpe:HPELS_00125

2. (5-Glutamyl)-peptide:amino-acid 5-glutamyltransferase (rxn11997_c), EC 2.3.2.2
   R-S-Glutathione + H2O ⇌ R-S-Cysteinylglycine + L-Glutamate  (cytosol)
   Genes: hpe:HPELS_01070

3. Glutathione Gamma-Glutamylaminopeptidase (rxn33431_c), EC 2.3.2.2, 3.4.19.13
   H2O + GSH ⇌ L-Glutamate + Cys-Gly  (cytosol)
   Genes: hpe:HPELS_01070

4. Glutathione:L-Amino-Acid 5-Glutamyltransferase (rxn05952_c), EC 2.3.2.2
   L-Amino acid + GSH ⇌ (5-L-Glutamyl)-L-amino acid + Cys-Gly  (cytosol)
   Genes: hpe:HPELS_01070

5. L-cysteinylglycine dipeptidase (rxn32991_c), EC 3.4.11.1, 3.4.11.2, 3.4.11.23
   H2O + Cys-Gly ⇌ Glycine + L-Cysteine  (cytosol)
   Genes: hpe:HPELS_03720

6. Cytosol Aminopeptidase (rxn31689_c), EC 3.4.11.1, 3.4.11.2, 3.4.11.23
   H2O + R-S-Cysteinylglycine ⇌ R-S-Alanine + Glycine  (cytosol)
   Genes: hpe:HPELS_03720

7. S-adenosylmethioninamine:cadaverine 3-aminopropyltransferase (rxn12049_c), EC 2.5.1.16
   Cadaverine + S-Adenosylmethioninamine ⇌ Aminopropylcadaverine + H+ + 5-Methylthioadenosine  (cytosol)
   Genes: hpe:HPELS_02355

8. gamma-L-Glutamyl-L-cysteinyl-glycine:spermidine ligase (ADP-forming) (rxn01403_c), EC 6.3.1.8, 6.3.1.9
   GSH + Spermidine + ATP → Glutathionylspermidine + ADP + Phosphate + H+  (cytosol)
   Genes: gni:GNIT_0241

9. gamma-L-Glutamyl-L-cysteinyl-glycine:spermidine amidase (rxn01404_c), EC 3.5.1.-, 3.5.1.78
   H2O + Glutathionylspermidine ⇌ GSH + Spermidine  (cytosol)
   Genes: gni:GNIT_0241

Genes: gni:GNIT_0241, hpe:HPELS_00125, hpe:HPELS_01070, hpe:HPELS_03720, hpe:HPELS_02355